# Biosynthesis of various antibiotics - Limnohabitans sp. DCL3
KEGG pathway lik00998
Organism: Limnohabitans sp. DCL3 (Prokaryotes > Bacteria > Betaproteobacteria > Limnohabitans)
Genes are placed on KEGG's reference pathway by orthology. The organism may not use every step.
Only part of this genome's gene assignments is listed here.
Class: Metabolism > Biosynthesis of other secondary metabolites

Reactions:
* Anthraniloyl-CoA => 2-Methylquinolin-4-ol. Anthraniloyl-CoA + 2 Malonyl-CoA <=> 2-Methylquinolin-4-ol + 3 CO2 + 3 CoA (R12049, EC 2.3.1.-). Catalysed by acyl carrier protein: acpP (ACHEXK_03325).
